One subsystem of iAC560 (opencobra/m_model_collection), a genome-scale metabolic model of Leishmania major strain Friedlin: 5 reactions and 5 genes.
The model file names no subsystems; reactions are grouped by the subsystem or pathway that their identifiers have in BiGG, VMH, KEGG or MetaCyc, so a group may be only a fragment of its pathway.

- H + 4 4 dimethylcholesta 8 14 24 trienol + Nicotinamide adenine dinucleotide phosphate reduced → NADP+ + 4 4 dimethylzymosterol in the endoplasmic_Reticulum. C-14 sterol reductase, encoded by LmjF32.2320 [LmjF32_DOT_2320].
- H + Nicotinamide adenine dinucleotide phosphate reduced + Ergosta 5 7 22 24 28 tetraen 3beta ol → Ergosterol + NADP+ in the endoplasmic_Reticulum. C-s24 sterol reductase, endoplamic reticular (EC 1.3.1.71), encoded by LmjF33.0680 [LmjF33_DOT_0680].
- S Squalene 2 3 epoxide → Lanosterol in the endoplasmic_Reticulum. lanosterol synthase (EC 5.4.99.7), encoded by LmjF06.0650 [LmjF06_DOT_0650].
- R 5 Phosphomevalonate + ATP → R 5 Diphosphomevalonate + ADP in the glycosome. phosphomevalonate kinase (EC 2.7.4.2), encoded by LmjF15.1460 [LmjF15_DOT_1460].
- R 5 Diphosphomevalonate + ATP → CO2 + Phosphate + Isopentenyl diphosphate + ADP in the glycosome. diphosphomevalonate decarboxylase (EC 4.1.1.33), encoded by LmjF18.0020 [LmjF18_DOT_0020].

Subsystem: Steroid biosynthesis